One subsystem of MAGs_co_1366 (ParkinsonLab/ChickenGIT_modeling), a genome-scale metabolic model of an organism or community that the file does not name: 16 reactions and 4 genes.

reaction | equation | compartment | EC | gene rule | PMID
Adenosine aminohydrolase | H2O + H+ + Adenosine => NH3 + Inosine | cytosol | 3.5.4.4 | - | -
inosine:phosphate alpha-D-ribosyltransferase | Phosphate + Inosine <=> Ribose 1-phosphate + HYXN | cytosol | 2.4.2.1 | MAGs_co_1366_fna36_5173_5925 | -
Deoxyinosine:orthophosphate ribosyltransferase | Phosphate + Deoxyinosine <=> deoxyribose-1-phosphate + HYXN | cytosol | 2.4.2.2, 2.4.2.4 | MAGs_co_1366_fna36_5173_5925 or MAGs_co_1366_fna36_6679_7962 | -
Deoxyguanosine:orthophosphate ribosyltransferase | Phosphate + Deoxyguanosine <=> deoxyribose-1-phosphate + Guanine | cytosol | 2.4.2.2, 2.4.2.4 | MAGs_co_1366_fna36_5173_5925 or MAGs_co_1366_fna36_6679_7962 | -
guanosine:phosphate alpha-D-ribosyltransferase | Phosphate + Guanosine <=> Ribose 1-phosphate + Guanine | cytosol | 2.4.2.1 | MAGs_co_1366_fna36_5173_5925 | -
D-Ribose 1,5-phosphomutase | Ribose 1-phosphate <=> ribose-5-phosphate | cytosol | 5.4.2.2, 2.7.5.1 | MAGs_co_1366_fna28_7906_6290 or MAGs_co_1366_fna36_9782_10969 | -
Adenosine:phosphate alpha-D-ribosyltransferase | Phosphate + Adenosine <=> Ribose 1-phosphate + Adenine | cytosol | 2.4.2.1 | MAGs_co_1366_fna36_5173_5925 | -
Deoxyadenosine:orthophosphate ribosyltransferase | Phosphate + Deoxyadenosine <=> Adenine + deoxyribose-1-phosphate | cytosol | 2.4.2.1 | MAGs_co_1366_fna36_5173_5925 | -
deoxyuridine:orthophosphate 2-deoxy-D-ribosyltransferase | Phosphate + Deoxyuridine <=> deoxyribose-1-phosphate + Uracil | cytosol | 2.4.2.2, 2.4.2.4 | MAGs_co_1366_fna36_5173_5925 or MAGs_co_1366_fna36_6679_7962 | -
2-Deoxy-D-ribose 1-phosphate 1,5-phosphomutase | deoxyribose-1-phosphate <=> deoxyribose-5-phosphate | cytosol | 5.4.2.7, 2.7.5.6 | MAGs_co_1366_fna36_9782_10969 | -
purine-nucleoside:phosphate ribosyltransferase | Phosphate + Nebularine <=> Ribose 1-phosphate + Purine | cytosol | 2.4.2.1 | MAGs_co_1366_fna36_5173_5925 | -
D-Ribose 1,5-phosphomutase | Ribose 1-phosphate <=> alpha-D-Ribose 5-phosphate | cytosol | 5.4.2.2, 2.7.5.1 | MAGs_co_1366_fna28_7906_6290 or MAGs_co_1366_fna36_9782_10969 | -
N-Ribosylnicotinamide:orthophosphate ribosyltransferase | Phosphate + N-Ribosylnicotinamide => H+ + Ribose 1-phosphate + Nicotinamide | cytosol | 2.4.2.1 | MAGs_co_1366_fna36_5173_5925 | -
Nicotinate D-ribonucleoside:orthophosphate ribosyltransferase | Phosphate + Nicotinate D-ribonucleoside => H+ + Ribose 1-phosphate + Niacin | cytosol | 2.4.2.1 | MAGs_co_1366_fna36_5173_5925 | -
Xanthosine:orthophosphate ribosyltransferase | Phosphate + Xanthosine => Ribose 1-phosphate + XAN | cytosol | 2.4.2.1 | MAGs_co_1366_fna36_5173_5925 | -
Deoxyadenosine aminohydrolase | H2O + H+ + Deoxyadenosine => NH3 + Deoxyinosine | cytosol | 3.5.4.4 | - | -

Subsystem: purine ribonucleosides degradation